One subsystem of The Consensus Genome-Scale Metabolic Model of Yeast (hongzhonglu/digital_cell_course), a genome-scale metabolic model of Saccharomyces cerevisiae S288C: 8 reactions and 13 genes.

- 2-oxoadipic acid + L-glutamate ⇌ 2-oxoglutarate + L-2-aminoadipate in the cytoplasm. 2-aminoadipate transaminase (EC 2.6.1.39, 2.6.1.57, 2.6.1.7), encoded by YER152C or ARO8 or BNA3. PMID 10714900, 19342587.
- ATP + H+ + L-2-aminoadipate + NADPH → AMP + diphosphate + L-allysine + NADP(+) in the cytoplasm. L-aminoadipate-semialdehyde dehydrogenase (NADPH) (EC 1.2.1.31, 1.2.1.95, 2.7.8.7), encoded by LYS2 and LYS5. PMID 3928261.
- H+ + L-allysine + L-glutamate + NADPH → H2O + L-saccharopine + NADP(+) in the cytoplasm. saccharopine dehydrogenase (NADP, L-glutamate forming) (EC 1.5.1.10), encoded by LYS9. PMID 3123231.
- H2O + L-saccharopine + NAD → 2-oxoglutarate + H+ + L-lysine + NADH in the cytoplasm. saccharopine dehydrogenase (NAD, L-lysine forming) (EC 1.5.1.7), encoded by LYS1. PMID 3928261.
- homocitrate ⇌ but-1-ene-1,2,4-tricarboxylic acid + H2O in the mitochondrion. 2-methylcitrate dehydratase (EC 4.2.1.36), encoded by LYS4. PMID 5908136. MetaNetX ID curated (PR #220)
- but-1-ene-1,2,4-tricarboxylic acid + H2O ⇌ homoisocitrate in the mitochondrion. homoacontinate hydratase (EC 4.2.1.36), encoded by ACO2 or LYS4. PMID 2507177.
- homoisocitrate + NAD → 2-oxoadipic acid + CO2 + NADH in the mitochondrion. homoisocitrate dehydrogenase (EC 1.1.1.87), encoded by LYS12. PMID 10714900. model.S(606,430) curated (PR #222)
- S-adenosyl-L-methionine + L-lysine-[histone] ⇌ H+ + S-adenosyl-L-homocysteine + N6-methyl-L-lysine-[histone] in the nucleus. S-Adenosyl-L-methionine:histone-L-lysine N6-methyltransferase (EC 2.1.1.43), encoded by SET1 or DOT1 or SET2. added after new annotation (PR #142)

Genes: YER152C, ARO8, BNA3, LYS4, ACO2, LYS12, LYS2, LYS5, LYS1, LYS9, SET1, DOT1, SET2

Subsystem: Lysine metabolism